iNJ661_biomass9_plus_vitamins_0.052 (SBRG/MetPath): Transport
Organism: Mycobacterium tuberculosis H37Rv
93 reactions and 61 genes.

1. acysbmn transport mtb
   acetyl cystine bimane [cytosol] <-> acetyl cystine bimane [extra_organism]

2. L alanine reversible transport via proton symport
   L Alanine [extra_organism] + H [extra_organism] <-> L Alanine [cytosol] + H [cytosol]

3. L arabinose transport via ABC system
   ATP [cytosol] + H2O [cytosol] + D Arabinose [extra_organism] -> ADP [cytosol] + D Arabinose [cytosol] + H [cytosol] + Phosphate [cytosol]

4. L arabinose transport via ABC system, EC 3.6.3.17
   ATP [cytosol] + H2O [cytosol] + L Arabinose [extra_organism] -> ADP [cytosol] + L Arabinose [cytosol] + H [cytosol] + Phosphate [cytosol]

5. L arabinose transport via proton symport
   L Arabinose [extra_organism] + H [extra_organism] <-> L Arabinose [cytosol] + H [cytosol]

6. L arginine transport via diffusion
   L Arginine [extra_organism] <-> L Arginine [cytosol]
   Genes: rocE

7. L asparagine reversible transport via proton symport
   L Asparagine [extra_organism] + H [extra_organism] <-> L Asparagine [cytosol] + H [cytosol]
   Genes: ansP1 or ansP2

8. L aspartate reversible transport via proton symport
   L Aspartate [extra_organism] + H [extra_organism] <-> L Aspartate [cytosol] + H [cytosol]

9. H exporting ATPase, EC 3.6.3.6
   ATP [cytosol] + H [cytosol] + H2O [cytosol] -> ADP [cytosol] + Phosphate [cytosol] + 2 H [extra_organism]
   Genes: atpB and atpE and atpF and atpH and atpA and atpG and atpD and atpC

10. beta alanine reversible transport via proton symport
   beta Alanine [extra_organism] + H [extra_organism] <-> beta Alanine [cytosol] + H [cytosol]
   Genes: gabP

11. bimane transport diffusion
   bimane [cytosol] <-> bimane [extra_organism]

12. Ca ATPase, EC 3.6.3.6
   ATP [cytosol] + 2 Calcium [cytosol] + H2O [cytosol] -> ADP [cytosol] + Phosphate [cytosol] + 2 Calcium [extra_organism] + H [extra_organism]
   Genes: ctpI

13. calcium transport inout via proton antiporter
   Calcium [cytosol] + H [extra_organism] <-> H [cytosol] + Calcium [extra_organism]
   Genes: chaA

14. choline transport via ABC system
   ATP [cytosol] + H2O [cytosol] + Choline [extra_organism] -> ADP [cytosol] + Choline [cytosol] + H [cytosol] + Phosphate [cytosol]
   Genes: proZ and proW and proV and proX

15. citrate transport via ABC system
   ATP [cytosol] + H2O [cytosol] + Citrate [extra_organism] -> ADP [cytosol] + Citrate [cytosol] + H [cytosol] + Phosphate [cytosol]

16. CO2 transporter via diffusion
   CO2 [extra_organism] <-> CO2 [cytosol]

17. CoA transporter
   Coenzyme A [extra_organism] <-> Coenzyme A [cytosol]

18. cobalt transport inout via permease no H
   Co2 [cytosol] <-> Co2 [extra_organism]
   Genes: corA

19. CO transporter via diffusion
   Carbon monoxide CO [cytosol] <-> Carbon monoxide CO [extra_organism]

20. L carnitine transport via ABC system
   ATP [cytosol] + H2O [cytosol] + L Carnitine [extra_organism] -> ADP [cytosol] + L Carnitine [cytosol] + H [cytosol] + Phosphate [cytosol]
   Genes: proZ and proW and proV and proX

21. cytidine transport in via proton symport reversible
   Cytidine [extra_organism] + H [extra_organism] <-> Cytidine [cytosol] + H [cytosol]

22. chlorideion transport out via diffusion
   Chloride [extra_organism] <-> Chloride [cytosol]
   Genes: Rv0143c

23. D alanine transport via proton symport
   D Alanine [extra_organism] + H [extra_organism] <-> D Alanine [cytosol] + H [cytosol]
   Genes: cycA

24. D serine transport via proton symport
   H [extra_organism] + D Serine [extra_organism] <-> H [cytosol] + D Serine [cytosol]
   Genes: cycA

25. ethanolamine transport via diffusion extracellular
   Ethanolamine [extra_organism] <-> Ethanolamine [cytosol]

26. iron II transport via ABC system
   ATP [cytosol] + H2O [cytosol] + Fe2 [extra_organism] -> ADP [cytosol] + Fe2 [cytosol] + H [cytosol] + Phosphate [cytosol]
   Genes: irtA and irtB

27. iron III transport via ABC system, EC 3.6.3.30
   ATP [cytosol] + H2O [cytosol] + Fe3 [extra_organism] -> ADP [cytosol] + Fe3 [cytosol] + H [cytosol] + Phosphate [cytosol]
   Genes: irtA and irtB

28. fumarate reversible transport via symport
   Fumarate [extra_organism] + H [extra_organism] <-> Fumarate [cytosol] + H [cytosol]
   Genes: dctA

29. D galactose transport in via proton symport
   D Galactose [extra_organism] + H [extra_organism] -> D Galactose [cytosol] + H [cytosol]
   Genes: sugI

30. D glucose transport via ABC system, EC 3.6.3.17
   ATP [cytosol] + H2O [cytosol] + D Glucose [extra_organism] -> ADP [cytosol] + D Glucose [cytosol] + H [cytosol] + Phosphate [cytosol]
   Genes: sugA and sugB and sugC

31. L glutamate transport via proton symport reversible
   L Glutamate [extra_organism] + H [extra_organism] <-> L Glutamate [cytosol] + H [cytosol]

32. Glycine betaine transport via ABC system
   ATP [cytosol] + H2O [cytosol] + Glycine betaine [extra_organism] -> ADP [cytosol] + Glycine betaine [cytosol] + H [cytosol] + Phosphate [cytosol]
   Genes: proZ and proW and proV and proX

33. sn Glycerol 3 phosphate transport via ABC system, EC 3.6.3.20
   ATP [cytosol] + H2O [cytosol] + Glycerol 3 phosphate [extra_organism] -> ADP [cytosol] + Glycerol 3 phosphate [cytosol] + H [cytosol] + Phosphate [cytosol]
   Genes: ugpC and ugpB and ugpE and ugpA

34. glycerol transport via channel
   Glycerol [cytosol] <-> Glycerol [extra_organism]

35. glycine reversible transport via proton symport
   Glycine [extra_organism] + H [extra_organism] <-> Glycine [cytosol] + H [cytosol]
   Genes: cycA

36. glutathione transport
   Reduced glutathione [extra_organism] -> Reduced glutathione [cytosol]

37. H2CO3 transport
   carbonic acid [extra_organism] <-> carbonic acid [cytosol]

38. H2O transport via diffusion
   H2O [extra_organism] <-> H2O [cytosol]

39. h2s transport
   Hydrogen sulfide [cytosol] -> Hydrogen sulfide [extra_organism]

40. hydrogen transport
   H2 [cytosol] <-> H2 [extra_organism]

41. Hexadecanoate transport via proton symport
   H [extra_organism] + Hexadecanoate n C160 [extra_organism] -> H [cytosol] + Hexadecanoate n C160 [cytosol]

42. L histidine reversible transport via proton symport
   H [extra_organism] + L Histidine [extra_organism] <-> H [cytosol] + L Histidine [cytosol]

43. Indoleacetaldehyde transport extracellular
   Indole 3 acetaldehyde [cytosol] <-> Indole 3 acetaldehyde [extra_organism]

44. L isoleucine reversible transport via proton symport
   H [extra_organism] + L Isoleucine [extra_organism] <-> H [cytosol] + L Isoleucine [cytosol]

45. lactose transport via ABC system import
   ATP [cytosol] + H2O [cytosol] + Lactose [extra_organism] -> ADP [cytosol] + H [cytosol] + Lactose [cytosol] + Phosphate [cytosol]
   Genes: uspA and uspB and uspC

46. L leucine reversible transport via proton symport
   H [extra_organism] + L Leucine [extra_organism] <-> H [cytosol] + L Leucine [cytosol]

47. L lysine transport via diffusion
   L Lysine [extra_organism] <-> L Lysine [cytosol]
   Genes: rocE

48. maltoheptaose transport via ABC system
   ATP [cytosol] + H2O [cytosol] + Maltoheptaose [extra_organism] -> ADP [cytosol] + H [cytosol] + Maltoheptaose [cytosol] + Phosphate [cytosol]
   Genes: sugA and sugB and sugC

49. maltose transport via ABC system, EC 3.6.3.19
   ATP [cytosol] + H2O [cytosol] + Maltose [extra_organism] -> ADP [cytosol] + H [cytosol] + Maltose [cytosol] + Phosphate [cytosol]
   Genes: sugA and sugB and sugC

50. L malate reversible transport via proton symport
   H [extra_organism] + L Malate [extra_organism] <-> H [cytosol] + L Malate [cytosol]
   Genes: dctA

51. Methanol diffusion
   Methanol [extra_organism] <-> Methanol [cytosol]

52. L methionine transport via ABC system
   ATP [cytosol] + H2O [cytosol] + L Methionine [extra_organism] -> ADP [cytosol] + H [cytosol] + L Methionine [cytosol] + Phosphate [cytosol]

53. magnesium transport inout via permease no H
   magnesium [cytosol] <-> magnesium [extra_organism]
   Genes: corA

54. nark
   Nitrite [cytosol] -> Nitrite [extra_organism]
   Genes: narK3 or narU or (narK2 and narK1)

55. sodium proton antiporter HNA is 11
   Sodium [cytosol] + H [extra_organism] <-> H [cytosol] + Sodium [extra_organism]
   Genes: yjcE

56. ammonia reversible transport
   Ammonium [extra_organism] <-> Ammonium [cytosol]
   Genes: amt

57. nitrate transport in via nitrite antiport
   Nitrite [cytosol] + Nitrate [extra_organism] -> Nitrate [cytosol] + Nitrite [extra_organism]
   Genes: narK2 and narK2

58. NO transport diffusion
   Nitric oxide NO [extra_organism] <-> Nitric oxide NO [cytosol]

59. o2 transport diffusion
   O2 [extra_organism] <-> O2 [cytosol]

60. Octadecanoate transport via proton symport
   H [extra_organism] + octadecanoate n C180 [extra_organism] -> H [cytosol] + octadecanoate n C180 [cytosol]

61. ornithine transport via diffusion extracellular to periplasm
   Ornithine [extra_organism] <-> Ornithine [cytosol]
   Genes: rocE

62. phenylacetate transport in via proton symporter
   H [extra_organism] + Phenylacetic acid [extra_organism] <-> H [cytosol] + Phenylacetic acid [cytosol]

63. pdima translocase
   phthiocerol dimycocerosate A Mtb [cytosol] -> phthiocerol dimycocerosate A Mtb [extra_organism]
   Genes: lppX

64. phenol palmitic acid via diffusion extracellular
   phenol palmitic acid [extra_organism] <-> phenol palmitic acid [cytosol]

65. L phenylalanine reversible transport via proton symport
   H [extra_organism] + L Phenylalanine [extra_organism] <-> H [cytosol] + L Phenylalanine [cytosol]

66. phosphate transport via ABC system, EC 3.6.3.27
   ATP [cytosol] + H2O [cytosol] + Phosphate [extra_organism] -> ADP [cytosol] + H [cytosol] + 2 Phosphate [cytosol]
   Genes: pstA2 or phoT

67. Inorganic phosphate exchange diffusion
   Phosphate [cytosol] <-> Phosphate [extra_organism]
   Genes: pitA and pitB

68. Propionate transport diffusion
   Propionate n C30 [extra_organism] <-> Propionate n C30 [cytosol]

69. ppdima translocase
   phenol phthiocerol dimycocerosate Mtb [cytosol] -> phenol phthiocerol dimycocerosate Mtb [extra_organism]
   Genes: lppX

70. L proline transport via ABC system
   ATP [cytosol] + H2O [cytosol] + L Proline [extra_organism] -> ADP [cytosol] + H [cytosol] + Phosphate [cytosol] + L Proline [cytosol]
   Genes: proZ and proW and proV and proX

71. L proline reversible transport via proton symport
   H [extra_organism] + L Proline [extra_organism] <-> H [cytosol] + L Proline [cytosol]

72. pyruvate reversible transport via proton symport
   H [extra_organism] + Pyruvate [extra_organism] <-> H [cytosol] + Pyruvate [cytosol]
   Genes: nanT

73. D ribose transport via ABC system, EC 3.6.3.17
   ATP [cytosol] + H2O [cytosol] + D Ribose [extra_organism] -> ADP [cytosol] + H [cytosol] + Phosphate [cytosol] + D Ribose [cytosol]
   Genes: sugA and sugB and sugC

74. L serine reversible transport via proton symport
   H [extra_organism] + L Serine [extra_organism] <-> H [cytosol] + L Serine [cytosol]
   Genes: cycA

75. shikimate transport in via proton symport
   H [extra_organism] + Shikimate [extra_organism] <-> H [cytosol] + Shikimate [cytosol]
   Genes: Rv1200

76. sulfate transport via ABC system, EC 3.6.3.25
   ATP [cytosol] + H2O [cytosol] + Sulfate [extra_organism] -> ADP [cytosol] + H [cytosol] + Phosphate [cytosol] + Sulfate [cytosol]
   Genes: Rv1739c or (cysA1 and cysW and cysT and subI)

77. L threonine reversible transport via proton symport
   H [extra_organism] + L Threonine [extra_organism] <-> H [cytosol] + L Threonine [cytosol]
   Genes: Rv3737

78. trehalose transport via ABC system
   ATP [cytosol] + H2O [cytosol] + Trehalose [extra_organism] -> ADP [cytosol] + H [cytosol] + Phosphate [cytosol] + Trehalose [cytosol]
   Genes: sugA and sugB and sugC

79. L tryptophan reversible transport via proton symport
   H [extra_organism] + L Tryptophan [extra_organism] <-> H [cytosol] + L Tryptophan [cytosol]

80. thiosulfate transport via ABC system, EC 3.6.3.25
   ATP [cytosol] + H2O [cytosol] + Thiosulfate [extra_organism] -> ADP [cytosol] + H [cytosol] + Phosphate [cytosol] + Thiosulfate [cytosol]
   Genes: Rv1739c or (cysA1 and cysW and cysT and subI)

81. Tetradecanoate transport via proton symport
   H [extra_organism] + tetradecanoate n C140 [extra_organism] -> H [cytosol] + tetradecanoate n C140 [cytosol]

82. L tyrosine reversible transport via proton symport
   H [extra_organism] + L Tyrosine [extra_organism] <-> H [cytosol] + L Tyrosine [cytosol]

83. L valine reversible transport via proton symport
   H [extra_organism] + L Valine [extra_organism] <-> H [cytosol] + L Valine [cytosol]

84. D xylose transport via ABC system
   ATP [cytosol] + H2O [cytosol] + D Xylose [extra_organism] -> ADP [cytosol] + H [cytosol] + Phosphate [cytosol] + D Xylose [cytosol]
   Genes: sugA and sugB and sugC

85. Copper transport via ABC system, EC 3.6.3.4
   ATP [cytosol] + H2O [cytosol] + Cu2 [extra_organism] -> ADP [cytosol] + Cu2 [cytosol] + H [cytosol] + Phosphate [cytosol]
   Genes: ctpB

86. Copper export via ATPase, EC 3.6.3, 3.6.3.4
   ATP [cytosol] + Cu2 [cytosol] + H2O [cytosol] -> ADP [cytosol] + H [cytosol] + Phosphate [cytosol] + Cu2 [extra_organism]
   Genes: ctpB

87. Potassium ABC transporter, EC 3.6.3.10, 3.6.3.12
   ATP [cytosol] + H2O [cytosol] + potassium [extra_organism] -> ADP [cytosol] + H [cytosol] + potassium [cytosol] + Phosphate [cytosol]
   Genes: kdpA and kdpB and kdpC

88. potassium proton antiporter
   potassium [cytosol] + H [extra_organism] <-> H [cytosol] + potassium [extra_organism]
   Genes: Rv3236c

89. potassium sodium antiporter
   potassium [cytosol] + Sodium [extra_organism] <-> Sodium [cytosol] + potassium [extra_organism]
   Genes: Rv3236c

90. L lactate reversible transport via proton symport
   H [extra_organism] + L Lactate [extra_organism] <-> H [cytosol] + L Lactate [cytosol]
   Genes: nanT

91. L lactate transport out via proton antiport
   L Lactate [cytosol] + H [extra_organism] -> H [cytosol] + L Lactate [extra_organism]
   Genes: Rv0191

92. succinate transport via proton symport
   H [extra_organism] + Succinate [extra_organism] <-> H [cytosol] + Succinate [cytosol]
   Genes: dctA

93. Tartratesuccinate antiporter
   Succinate [cytosol] + L tartrate [extra_organism] <-> L tartrate [cytosol] + Succinate [extra_organism]
   Genes: Rv1672c